One subsystem of AGORA2 Salmonella enterica subsp enterica serovar Enteritidis str 639672 46, a genome-scale metabolic model of Salmonella enterica subsp enterica serovar Enteritidis str 639672 46, version 2.01: 13 reactions and 12 genes.

1. adenylsuccinate lyase, EC 4.3.2.2
   N6-(1,2-Dicarboxyethyl)-AMP <=> AMP + Fumarate  (cytosol)
   Genes: SEEE7246_RS36635
   Rhea 16856; KEGG R01083; MetaNetX MNXR95493

2. adenylosuccinate lyase, EC 4.3.2.2
   (S)-2-[5-Amino-1-(5-phospho-D-ribosyl)imidazole-4-carboxamido]succinate <=> 5-Amino-1-(5-Phospho-D-ribosyl)imidazole-4-carboxamide + Fumarate  (cytosol)
   Genes: SEEE7246_RS36635
   MetaNetX MNXR95494

3. Phosphoribosylaminoimidazolecarboxamide Formyltransferase, EC 2.1.2.3
   10-Formyltetrahydrofolate + 5-Amino-1-(5-Phospho-D-ribosyl)imidazole-4-carboxamide <=> 5-Formamido-1-(5-phospho-D-ribosyl)imidazole-4-carboxamide + 5,6,7,8-Tetrahydrofolate  (cytosol)
   Genes: 910418.3.4059_12.peg
   Rhea 22195; KEGG R04560; MetaNetX MNXR95639

4. IMP Cyclohydrolase, EC 2.1.2.3, 3.5.4.10
   H2O + IMP <=> 5-Formamido-1-(5-phospho-D-ribosyl)imidazole-4-carboxamide  (cytosol)
   Genes: 910418.3.4059_12.peg
   Rhea 18448; KEGG R01127; MetaNetX MNXR100783

5. Glutamine Phosphoribosyldiphosphate Amidotransferase, EC 2.4.2.14
   L-glutamine + H2O + 5-Phospho-alpha-D-ribose 1-diphosphate => L-glutamate + Diphosphate + 5-Phospho-beta-D-ribosylamine  (cytosol)
   Genes: 910418.3.304.peg
   Rhea 14908; KEGG R01072; MetaNetX MNXR100287

6. phosphoribosylglycinamide synthetase, EC 6.3.4.13
   ATP + Glycine + 5-Phospho-beta-D-ribosylamine => ADP + N1-(5-Phospho-D-ribosyl)glycinamide + H+ + phosphate  (cytosol)
   Genes: 910418.3.4058.peg
   MetaNetX MNXR69784

7. phosphoribosylglycinamide formyltransferase, irreversible, EC 2.1.2.2
   10-Formyltetrahydrofolate + N1-(5-Phospho-D-ribosyl)glycinamide => N2-Formyl-N1-(5-phospho-D-ribosyl)glycinamide + H+ + 5,6,7,8-Tetrahydrofolate  (cytosol)
   Genes: 910418.3.1564_4.peg or 910418.3.2895_3.peg
   MetaNetX MNXR2551

8. Phosphoribosylformylglycinamidine Synthase, EC 6.3.5.3
   ATP + N2-Formyl-N1-(5-phospho-D-ribosyl)glycinamide + L-glutamine + H2O => ADP + 2-(Formamido)-N1-(5-phospho-D-ribosyl)acetamidine + L-glutamate + H+ + phosphate  (cytosol)
   Genes: 910418.3.205_5_6.peg or 910418.3.205_5_6.peg
   MetaNetX MNXR103165

9. phosphoribosylaminoimidazole synthase, EC 6.3.3.1
   ATP + 2-(Formamido)-N1-(5-phospho-D-ribosyl)acetamidine => ADP + 5-amino-1-(5-phospho-D-ribosyl)imidazole + 2 H+ + phosphate  (cytosol)
   Genes: 910418.3.2896_8.peg
   MetaNetX MNXR103157

10. Phosphoribosylaminoimidazole carboxylase, EC 4.1.1.21
   5-amino-1-(5-phospho-D-ribosyl)imidazole + ATP + Bicarbonate => 5-amino-1-(5-phospho-D-ribosyl)imidazole-4-carboxylate + ADP + H+ + phosphate  (cytosol)
   Genes: 910418.3.3624_15.peg
   MetaNetX MNXR79878

11. phosphoribosylaminoimidazolesuccinocarboxamide synthase, EC 6.3.2.6
   5-amino-1-(5-phospho-D-ribosyl)imidazole-4-carboxylate + L-aspartate + ATP => (S)-2-[5-Amino-1-(5-phospho-D-ribosyl)imidazole-4-carboxamido]succinate + ADP + H+ + phosphate  (cytosol)
   Genes: 910418.3.2911_10.peg
   MetaNetX MNXR103158

12. GAR transformylase-T, EC 2.1.2.-
   ATP + Formate + N1-(5-Phospho-D-ribosyl)glycinamide => ADP + N2-Formyl-N1-(5-phospho-D-ribosyl)glycinamide + H+ + phosphate  (cytosol)
   Genes: SEEE7246_RS31285
   MetaNetX MNXR2552

13. Insosine Kinase, EC 2.7.1.73
   ATP + Inosine => ADP + H+ + IMP  (cytosol)
   Genes: SEEE7246_RS41070
   Rhea 21143; KEGG R01131; MetaNetX MNXR100845

Subsystem: Purine synthesis